Shewanella_oneidensis_MR-1_SEED_model (yw595/SEED): D-Glutamine and D-glutamate metabolism
Organism: Shewanella oneidensis
3 reactions and 3 genes.
The model file names no subsystems; reactions are grouped by the subsystem or pathway that their identifiers have in BiGG, VMH, KEGG or MetaCyc, so a group may be only a fragment of its pathway.

- L-Glutamate <=> D-Glutamate in the cytosol. L-Glutamate racemase (EC 5.1.1.3), encoded by peg.186.
- ATP + D-Glutamate + UDP-N-acetylmuramoyl-L-alanine => ADP + Phosphate + H+ + UDP-N-acetylmuramoyl-L-alanyl-D-glutamate in the cytosol. UDP-N-acetylmuramoyl-L-alanine:D-glutamate ligase(ADP-forming) (EC 6.3.2.9), encoded by peg.3780.
- ATP + L-Alanine + UDP-MurNAc => ADP + Phosphate + H+ + UDP-N-acetylmuramoyl-L-alanine in the cytosol. UDP-N-acetylmuramate:L-alanine ligase (ADP-forming) (EC 6.3.2.8), encoded by peg.3777.

Genes: peg.186, peg.3780, peg.3777